AGORA2 Streptococcus agalactiae BSU253: Pentose and glucuronate interconversions
Organism: Streptococcus agalactiae BSU253
18 reactions and 23 genes.

1. D-Arabinonate hydro-lyase
   D-Arabinonate <-> 2-Dehydro-3-deoxy-D-xylonate + H2O  (cytosol)
   Genes: WP_001270883.1

2. L-arabinitol:NADP oxidoreductase, EC 1.1.1.21
   L-arabinitol + NADP+ <-> L-arabinose + H+ + NADPH  (cytosol)
   Genes: SAG0098_RS111070

3. L-arabinose isomerase, EC 5.3.1.4
   L-arabinose <-> L-Ribulose  (cytosol)
   Genes: SAG0098_RS110310 or SAG0098_RS110140 or WP_001294263.1

4. 2-deoxy-D-gluconate 3-dehydrogenase
   2-Deoxy-D-gluconate + NAD+ <-> 3-Dehydro-2-deoxy-D-gluconate + H+ + NADH  (cytosol)
   Genes: SAG0098_RS115825

5. D-Gluconate:NAD+ 5-oxidoreductase
   D-gluconate + NAD+ <-> 5-Dehydro-D-gluconate + H+ + NADH  (cytosol)
   Genes: WP_000139169.1

6. ATP:D-galacturonate 1-phosphotransferase
   ATP + D-Galacturonate <-> ADP + D-Galacturonate 1-phosphate  (cytosol)
   Genes: udk

7. glucuronate isomerase (D-glucuronate), EC 5.3.1.12
   D-glucuronate <-> D-Fructuronate  (cytosol)
   Genes: WP_000143787.1 or SAG0098_RS114460

8. Mannonate oxidoreductase, EC 1.1.1.57
   D-Mannonate + NAD+ <-> D-Fructuronate + H+ + NADH  (cytosol)
   Genes: SAG0098_RS114450

9. glucuronate isomerase (D-galacturonate), EC 5.3.1.12
   D-Galacturonate <-> D-Tagaturonate  (cytosol)
   Genes: WP_000143787.1 or SAG0098_RS114460

10. D-mannonate hydrolyase, EC 4.2.1.8
   D-Mannonate -> 2-Dehydro-3-deoxy-D-gluconate + H2O  (cytosol)
   Genes: SAG0098_RS114455 or WP_000426044.1

11. 2-dehydro-3-deoxygluconokinase, EC 2.7.1.178, 2.7.1.45
   2-Dehydro-3-deoxy-D-gluconate + ATP -> 2-Dehydro-3-deoxy-D-gluconate 6-phosphate + ADP + H+  (cytosol)
   Genes: (SAG0098_RS115815 or SAG0098_RS114480) or SAG0098_RS113805

12. 2-deoxy-D-gluconate 3-dehydrogenase
   2-Dehydro-3-deoxy-D-gluconate + NAD+ <-> 2,5-Diketo-3-deoxy-D-gluconate + H+ + NADH  (cytosol)
   Genes: SAG0098_RS115825

13. L-ribulose-5-phosphate 3-epimerase, EC 5.1.3.22, 5.-.-.-
   L-Ribulose 5-phosphate <-> L-Xylulose 5-phosphate  (cytosol)
   Genes: 1105281.3.1493_38.peg

14. L-ribulose-phosphate 4-epimerase, EC 5.1.3.4
   L-Ribulose 5-phosphate <-> D-xylulose 5-phosphate(2-)  (cytosol)
   Genes: SAG0098_RS112050 or WP_001129982.1

15. Rhamnulose-1-phosphate aldolase (xylulose-1-phosphate), EC 4.1.2.19
   L-Xylulose 1-phosphate -> Dihydroxyacetone phosphate + glycolaldehyde  (cytosol)
   Genes: SAG0098_RS111995

16. UDP galactose:undecaprenyl-phosphate galactose phosphotransferase
   Undecaprenyl phosphate + UDP-D-galactose(2-) <-> alpha-D-Galactosyl-diphosphoundecaprenol + UMP  (cytosol)
   Genes: SAG0098_RS116810

17. UDP-glucose 4,6-hydro-lyase (UDP-4-dehydro-6-deoxy-D-glucose-forming)
   UDPglucose <-> H2O + UDP-4-dehydro-6-deoxy-D-glucose  (cytosol)
   Genes: WP_000426044.1 or SAG0098_RS114455

18. xylose isomerase, EC 5.3.1.5
   aldehydo-D-xylose <-> D-xylulose  (cytosol)
   Genes: QOR44_RS02235 or SAG0098_RS118205